Glycerophospholipid metabolism in Ralstonia pseudosolanacearum GMI1000
Subsystem of KBase model GCF_000009125.1, a genome-scale metabolic model of Ralstonia pseudosolanacearum GMI1000. It holds 105 reactions and 17 genes.
The model file names no subsystems; reactions are grouped by the subsystem or pathway that their identifiers have in BiGG, VMH, KEGG or MetaCyc, so a group may be only a fragment of its pathway.

1. Lysophospholipase L1 (2-acylglycerophosphoethanolamine, n-C16:1) (periplasm) (rxn08807_c0), EC 3.1.1.5
   H2O + 1-Acyl-sn-glycero-3-phosphoethanolamine hexadec-9-enoyl <=> H+ + Glycerophosphoethanolamine + hexadecenoate  (cytosol)
   Genes: RS_RS16765 and RS_RS11630

2. Lysophospholipase L2 (2-acylglycerophosphoethanolamine, n-C12:0) (rxn08838_c0), EC 3.1.1.5
   H2O + 2-Acyl-sn-glycero-3-phosphoethanolamine dodecanoyl <=> H+ + Glycerophosphoethanolamine + ddca  (cytosol)
   Genes: RS_RS16765 and RS_RS11630

3. Lysophospholipase L1 (2-acylglycerophosphoethanolamine, n-C18:1) (periplasm) (rxn08809_c0), EC 3.1.1.5
   H2O + L-2-Lysophosphatidylethanolamine <=> H+ + Glycerophosphoethanolamine + octadecenoate  (cytosol)
   Genes: RS_RS16765 and RS_RS11630

4. Lysophospholipase L2 (2-acylglycerophosphoethanolamine, n-C16:0) (rxn08841_c0), EC 3.1.1.5
   H2O + 2-Acyl-sn-glycero-3-phosphoethanolamine (n-C16:0) <=> H+ + Palmitate + Glycerophosphoethanolamine  (cytosol)
   Genes: RS_RS16765 and RS_RS11630

5. Lysophospholipase L1 (2-acylglycerophosphotidate, n-C16:0) (periplasm) (rxn08799_c0), EC 3.1.1.5
   H2O + 1-hexadecanoyl-sn-glycerol 3-phosphate <=> 2 H+ + Glycerol-3-phosphate + Palmitate  (cytosol)
   Genes: RS_RS16765 and RS_RS11630

6. Lysophospholipase L2 (2-acylglycerophosphotidate, n-C12:0) (rxn08817_c0), EC 3.1.1.5
   H2O + 2-dodecanoyl-sn-glycerol 3-phosphate <=> 2 H+ + Glycerol-3-phosphate + ddca  (cytosol)
   Genes: RS_RS16765 and RS_RS11630

7. Lysophospholipase L1 (2-acylglycerophosphotidate, n-C12:0) (periplasm) (rxn08796_c0), EC 3.1.1.5
   H2O + 1-dodecanoyl-sn-glycerol 3-phosphate <=> H+ + Glycerol-3-phosphate + ddca  (cytosol)
   Genes: RS_RS16765 and RS_RS11630

8. Lysophospholipase L2 (2-acylglycerophosphotidate, n-C18:1) (rxn08823_c0), EC 3.1.1.5
   H2O + 2-octadec-11-enoyl-sn-glycerol 3-phosphate <=> 2 H+ + Glycerol-3-phosphate + octadecenoate  (cytosol)
   Genes: RS_RS16765 and RS_RS11630

9. Lysophospholipase L1 (2-acylglycerophosphotidate, n-C18:1) (periplasm) (rxn08802_c0), EC 3.1.1.5
   H2O + 1-octadec-11-enoyl-sn-glycerol 3-phosphate <=> 2 H+ + Glycerol-3-phosphate + octadecenoate  (cytosol)
   Genes: RS_RS16765 and RS_RS11630

10. sn-Glycerol-3-phosphate:NADP+ 2-oxidoreductase (rxn00612_c0), EC 1.1.1.94
   NADP + Glycerol-3-phosphate <=> NADPH + H+ + Glycerone-phosphate  (cytosol)
   Genes: RS_RS01760

11. sn-Glycerol-3-phosphate:NAD+ 2-oxidoreductase (rxn00611_c0), EC 1.1.1.8, 1.1.1.94
   NAD + Glycerol-3-phosphate <=> NADH + H+ + Glycerone-phosphate  (cytosol)
   Genes: RS_RS01760

12. sn-Glycerol-3-phosphate:(acceptor) 2-oxidoreductase (rxn00616_c0), EC 1.1.5.3, 1.1.99.5
   FAD + H+ + Glycerol-3-phosphate <=> Glycerone-phosphate + FADH2  (cytosol)
   Genes: RS_RS15300

13. glycerol-3-phosphate acyltransferase (C18:0) (rxn08551_c0), EC 2.3.1.15
   H+ + Glycerol-3-phosphate + Octadecanoyl-ACP => ACP + 1-octadecanoyl-sn-glycerol 3-phosphate  (cytosol)
   Genes: RS_RS12765 and RS_RS05195

14. Lysophospholipase L1 (2-acylglycerophosphotidate, n-C18:0) (periplasm) (rxn08801_c0), EC 3.1.1.5
   H2O + 1-octadecanoyl-sn-glycerol 3-phosphate <=> H+ + Glycerol-3-phosphate + ocdca  (cytosol)
   Genes: RS_RS16765 and RS_RS11630

15. Phosphatidylglycerol synthase (n-C16:0) (rxn09111_c0), EC 2.7.8.5
   Glycerol-3-phosphate + CDP-1,2-dihexadecanoylglycerol <=> CMP + Phosphatidylglycerophosphate dihexadecanoyl  (cytosol)
   Genes: RS_RS05310

16. phosphatidylglycerol phosphate phosphatase (n-C16:0) (rxn09104_c0), EC 3.1.3.27
   H2O + Phosphatidylglycerophosphate dihexadecanoyl => Phosphate + H+ + Phosphatidylglycerol dihexadecanoyl  (cytosol)
   Genes: RS_RS13855

17. Phosphatidylglycerol synthase (n-C18:1) (rxn09114_c0), EC 2.7.8.5
   Glycerol-3-phosphate + CDP-1,2-dioctadec-11-enoylglycerol <=> CMP + Phosphatidylglycerophosphate dioctadec-11-enoyl  (cytosol)
   Genes: RS_RS05310

18. phosphatidylglycerol phosphate phosphatase (n-C18:1) (rxn09107_c0), EC 3.1.3.27
   H2O + Phosphatidylglycerophosphate dioctadec-11-enoyl => Phosphate + H+ + Phosphatidylglycerol dioctadec-11-enoyl  (cytosol)
   Genes: RS_RS13855

19. Lysophospholipase L2 (2-acylglycerophosphotidate, n-C18:0) (rxn08822_c0), EC 3.1.1.5
   H2O + 2-octadecanoyl-sn-glycerol 3-phosphate <=> 2 H+ + Glycerol-3-phosphate + ocdca  (cytosol)
   Genes: RS_RS16765 and RS_RS11630

20. Lysophospholipase L2 (2-acylglycerophosphotidate, n-C16:1) (rxn08821_c0), EC 3.1.1.5
   H2O + 2-hexadec-9-enoyl-sn-glycerol 3-phosphate <=> 2 H+ + Glycerol-3-phosphate + hexadecenoate  (cytosol)
   Genes: RS_RS16765 and RS_RS11630

21. glycerol-3-phosphate acyltransferase (C12:0) (rxn08546_c0), EC 2.3.1.15
   Glycerol-3-phosphate + Dodecanoyl-ACP => ACP + 1-dodecanoyl-sn-glycerol 3-phosphate  (cytosol)
   Genes: RS_RS12765 and RS_RS05195

22. 1-tetradecanoyl-sn-glycerol 3-phosphate O-acyltransferase (n-C12:0) (rxn08083_c0), EC 2.3.1.51
   H+ + Dodecanoyl-ACP + 1-dodecanoyl-sn-glycerol 3-phosphate => ACP + 1,2-didodecanoyl-sn-glycerol 3-phosphate  (cytosol)
   Genes: RS_RS03420

23. CDP-diacylglycerol synthetase (n-C12:0) (rxn08306_c0), EC 2.7.7.41
   CTP + 1,2-didodecanoyl-sn-glycerol 3-phosphate <=> PPi + H+ + CDP-1,2-didodecanoylglycerol  (cytosol)
   Genes: RS_RS07070

24. Phosphatidylserine syntase (n-C12:0) (rxn09205_c0), EC 2.7.8.8
   L-Serine + CDP-1,2-didodecanoylglycerol => CMP + 2 H+ + phosphatidylserine didodecanoyl  (cytosol)
   Genes: RS_RS10400

25. Phosphatidylserine decarboxylase (n-C12:0) (rxn09197_c0), EC 4.1.1.65
   2 H+ + phosphatidylserine didodecanoyl <=> CO2 + phosphatidylethanolamine didodecanoyl  (cytosol)
   Genes: RS_RS10405

26. Phosphatidylglycerol synthase (n-C12:0) (rxn09108_c0), EC 2.7.8.5
   Glycerol-3-phosphate + CDP-1,2-didodecanoylglycerol <=> CMP + Phosphatidylglycerophosphate didodecanoyl  (cytosol)
   Genes: RS_RS05310

27. phosphatidylglycerol phosphate phosphatase (n-C14:0) (rxn09101_c0), EC 3.1.3.27
   H2O + Phosphatidylglycerophosphate didodecanoyl => Phosphate + H+ + Phosphatidylglycerol didodecanoyl  (cytosol)
   Genes: RS_RS13855

28. diacylglycerol kinase (n-C12:0) (rxn08294_c0), EC 2.7.1.107
   ATP + 1,2-Diacyl-sn-glycerol didodecanoyl <=> ADP + 1,2-didodecanoyl-sn-glycerol 3-phosphate  (cytosol)
   Genes: RS_RS10460

29. Phosphatidylglycerol synthase (n-C18:0) (rxn09113_c0), EC 2.7.8.5
   Glycerol-3-phosphate + CDP-1,2-dioctadecanoylglycerol <=> CMP + Phosphatidylglycerophosphate dioctadecanoyl  (cytosol)
   Genes: RS_RS05310

30. phosphatidylglycerol phosphate phosphatase (n-C18:0) (rxn09106_c0), EC 3.1.3.27
   H2O + Phosphatidylglycerophosphate dioctadecanoyl => Phosphate + H+ + Phosphatidylglycerol dioctadecanoyl  (cytosol)
   Genes: RS_RS13855

31. Lysophospholipase L2 (2-acylglycerophosphotidate, n-C16:0) (rxn08820_c0), EC 3.1.1.5
   H2O + 2-hexadecanoyl-sn-glycerol 3-phosphate <=> 2 H+ + Glycerol-3-phosphate + Palmitate  (cytosol)
   Genes: RS_RS16765 and RS_RS11630

32. glycerol-3-phosphate acyltransferase (C14:0) (rxn08547_c0), EC 2.3.1.15
   Glycerol-3-phosphate + Myristoyl-ACP => ACP + 1-tetradecanoyl-sn-glycerol 3-phosphate  (cytosol)
   Genes: RS_RS12765 and RS_RS05195

33. 1-tetradecanoyl-sn-glycerol 3-phosphate O-acyltransferase (n-C14:0) (rxn08084_c0), EC 2.3.1.51
   H+ + Myristoyl-ACP + 1-tetradecanoyl-sn-glycerol 3-phosphate => ACP + 1,2-ditetradecanoyl-sn-glycerol 3-phosphate  (cytosol)
   Genes: RS_RS03420

34. CDP-diacylglycerol synthetase (n-C14:0) (rxn08307_c0), EC 2.7.7.41
   CTP + 1,2-ditetradecanoyl-sn-glycerol 3-phosphate <=> PPi + H+ + CDP-1,2-ditetradecanoylglycerol  (cytosol)
   Genes: RS_RS07070

35. Phosphatidylserine syntase (n-C14:0) (rxn09206_c0), EC 2.7.8.8
   L-Serine + CDP-1,2-ditetradecanoylglycerol => CMP + 2 H+ + phosphatidylserine ditetradecanoyl  (cytosol)
   Genes: RS_RS10400

36. Phosphatidylserine decarboxylase (n-C14:0) (rxn09198_c0), EC 4.1.1.65
   2 H+ + phosphatidylserine ditetradecanoyl <=> CO2 + phosphatidylethanolamine ditetradecanoyl  (cytosol)
   Genes: RS_RS10405

37. Phosphatidylglycerol synthase (n-C14:0) (rxn09109_c0), EC 2.7.8.5
   Glycerol-3-phosphate + CDP-1,2-ditetradecanoylglycerol <=> CMP + Phosphatidylglycerophosphate ditetradecanoyl  (cytosol)
   Genes: RS_RS05310

38. phosphatidylglycerol phosphate phosphatase (n-C14:0) (rxn09102_c0), EC 3.1.3.27
   H2O + Phosphatidylglycerophosphate ditetradecanoyl => Phosphate + H+ + Phosphatidylglycerol ditetradecanoyl  (cytosol)
   Genes: RS_RS13855

39. diacylglycerol kinase (n-C14:0) (rxn08295_c0), EC 2.7.1.107
   ATP + 1,2-Diacyl-sn-glycerol ditetradecanoyl <=> ADP + 1,2-ditetradecanoyl-sn-glycerol 3-phosphate  (cytosol)
   Genes: RS_RS10460

40. Lysophospholipase L1 (2-acylglycerophosphotidate, n-C14:0) (periplasm) (rxn08797_c0), EC 3.1.1.5
   H2O + 1-tetradecanoyl-sn-glycerol 3-phosphate <=> H+ + Glycerol-3-phosphate + Myristic acid  (cytosol)
   Genes: RS_RS16765 and RS_RS11630

41. glycerol-3-phosphate acyltransferase (C18:1) (rxn08552_c0), EC 2.3.1.15
   2 H+ + Glycerol-3-phosphate + Octadecenoyl-ACP => ACP + 1-octadec-11-enoyl-sn-glycerol 3-phosphate  (cytosol)
   Genes: RS_RS12765 and RS_RS05195

42. 1-octadec-7-enoyl-sn-glycerol 3-phosphate O-acyltransferase (n-C18:1) (rxn08089_c0), EC 2.3.1.51
   H+ + Octadecenoyl-ACP + 1-octadec-11-enoyl-sn-glycerol 3-phosphate => ACP + 1,2-dioctadec-11-enoyl-sn-glycerol 3-phosphate  (cytosol)
   Genes: RS_RS03420

43. diacylglycerol kinase (n-C18:1) (rxn08300_c0), EC 2.7.1.107
   ATP + 1,2-Diacyl-sn-glycerol dioctadec-11-enoyl <=> ADP + 1,2-dioctadec-11-enoyl-sn-glycerol 3-phosphate  (cytosol)
   Genes: RS_RS10460

44. CDP-diacylglycerol synthetase (n-C18:1) (rxn08312_c0), EC 2.7.7.41
   CTP + 1,2-dioctadec-11-enoyl-sn-glycerol 3-phosphate <=> PPi + H+ + CDP-1,2-dioctadec-11-enoylglycerol  (cytosol)
   Genes: RS_RS07070

45. Phosphatidylserine syntase (n-C18:1) (rxn09211_c0), EC 2.7.8.8
   L-Serine + CDP-1,2-dioctadec-11-enoylglycerol => CMP + 2 H+ + phosphatidylserine dioctadec-11-enoyl  (cytosol)
   Genes: RS_RS10400

46. Phosphatidylserine decarboxylase (n-C18:1) (rxn09203_c0), EC 4.1.1.65
   2 H+ + phosphatidylserine dioctadec-11-enoyl <=> CO2 + phosphatidylethanolamine dioctadec-11-enoyl  (cytosol)
   Genes: RS_RS10405

47. Phosphatidylglycerol synthase (n-C14:1) (rxn09110_c0), EC 2.7.8.5
   Glycerol-3-phosphate + CDP-1,2-ditetradec-7-enoylglycerol <=> CMP + Phosphatidylglycerophosphate ditetradec-7-enoyl  (cytosol)
   Genes: RS_RS05310

48. phosphatidylglycerol phosphate phosphatase (n-C14:1) (rxn09103_c0), EC 3.1.3.27
   H2O + Phosphatidylglycerophosphate ditetradec-7-enoyl => Phosphate + H+ + Phosphatidylglycerol ditetradec-7-enoyl  (cytosol)
   Genes: RS_RS13855

49. Lysophospholipase L2 (2-acylglycerophosphotidate, n-C14:0) (rxn08818_c0), EC 3.1.1.5
   H2O + 2-tetradecanoyl-sn-glycerol 3-phosphate <=> 2 H+ + Glycerol-3-phosphate + Myristic acid  (cytosol)
   Genes: RS_RS16765 and RS_RS11630

50. glycerol-3-phosphate acyltransferase (C14:1) (rxn08548_c0), EC 2.3.1.15
   2 H+ + Glycerol-3-phosphate + Tetradecenoyl-ACP => ACP + 1-tetradec-7-enoyl-sn-glycerol 3-phosphate  (cytosol)
   Genes: RS_RS12765 and RS_RS05195

51. Lysophospholipase L1 (2-acylglycerophosphotidate, n-C14:1) (periplasm) (rxn08798_c0), EC 3.1.1.5
   H2O + 1-tetradec-7-enoyl-sn-glycerol 3-phosphate => 2 H+ + Glycerol-3-phosphate + tetradecenoate  (cytosol)
   Genes: RS_RS16765 and RS_RS11630

52. glycerol-3-phosphate acyltransferase (C16:1) (rxn08550_c0), EC 2.3.1.15
   2 H+ + Glycerol-3-phosphate + Hexadecenoyl-ACP => ACP + 1-hexadec-9-enoyl-sn-glycerol 3-phosphate  (cytosol)
   Genes: RS_RS12765 and RS_RS05195

53. 1-hexadec-7-enoyl-sn-glycerol 3-phosphate O-acyltransferase (n-C16:1) (rxn08087_c0), EC 2.3.1.51
   H+ + Hexadecenoyl-ACP + 1-hexadec-9-enoyl-sn-glycerol 3-phosphate => ACP + 1,2-dihexadec-9-enoyl-sn-glycerol 3-phosphate  (cytosol)
   Genes: RS_RS03420

54. CDP-diacylglycerol synthetase (n-C16:1) (rxn08310_c0), EC 2.7.7.41
   CTP + 1,2-dihexadec-9-enoyl-sn-glycerol 3-phosphate <=> PPi + H+ + CDP-1,2-dihexadec-9-enoylglycerol  (cytosol)
   Genes: RS_RS07070

55. Phosphatidylserine syntase (n-C16:1) (rxn09209_c0), EC 2.7.8.8
   L-Serine + CDP-1,2-dihexadec-9-enoylglycerol => CMP + 2 H+ + phosphatidylserine dihexadec-9-enoyl  (cytosol)
   Genes: RS_RS10400

56. Phosphatidylserine decarboxylase (n-C16:1) (rxn09201_c0), EC 4.1.1.65
   2 H+ + phosphatidylserine dihexadec-9-enoyl <=> CO2 + phosphatidylethanolamine dihexadec-9enoyl  (cytosol)
   Genes: RS_RS10405

57. Phosphatidylglycerol synthase (n-C16:1) (rxn09112_c0), EC 2.7.8.5
   Glycerol-3-phosphate + CDP-1,2-dihexadec-9-enoylglycerol <=> CMP + Phosphatidylglycerophosphate dihexadec-9-enoyl  (cytosol)
   Genes: RS_RS05310

58. phosphatidylglycerol phosphate phosphatase (n-C16:1) (rxn09105_c0), EC 3.1.3.27
   H2O + Phosphatidylglycerophosphate dihexadec-9-enoyl => Phosphate + H+ + Phosphatidylglycerol dihexadec-9-enoyl  (cytosol)
   Genes: RS_RS13855

59. diacylglycerol kinase (n-C16:1) (rxn08298_c0), EC 2.7.1.107
   ATP + 1,2-Diacyl-sn-glycerol dihexadec-9-enoyl <=> ADP + 1,2-dihexadec-9-enoyl-sn-glycerol 3-phosphate  (cytosol)
   Genes: RS_RS10460

60. Lysophospholipase L1 (2-acylglycerophosphotidate, n-C16:1) (periplasm) (rxn08800_c0), EC 3.1.1.5
   H2O + 1-hexadec-9-enoyl-sn-glycerol 3-phosphate <=> 2 H+ + Glycerol-3-phosphate + hexadecenoate  (cytosol)
   Genes: RS_RS16765 and RS_RS11630

61. glycerol-3-phosphate acyltransferase (C16:0) (rxn08549_c0), EC 2.3.1.15
   2 H+ + Glycerol-3-phosphate + Palmitoyl-ACP => ACP + 1-hexadecanoyl-sn-glycerol 3-phosphate  (cytosol)
   Genes: RS_RS12765 and RS_RS05195

62. 1-hexadecanoyl-sn-glycerol 3-phosphate O-acyltransferase (n-C16:0) (rxn08086_c0), EC 2.3.1.51
   H+ + Palmitoyl-ACP + 1-hexadecanoyl-sn-glycerol 3-phosphate => ACP + 1,2-dihexadecanoyl-sn-glycerol 3-phosphate  (cytosol)
   Genes: RS_RS03420

63. diacylglycerol kinase (n-C16:0) (rxn08297_c0), EC 2.7.1.107
   ATP + 1,2-Diacyl-sn-glycerol dihexadecanoyl <=> ADP + 1,2-dihexadecanoyl-sn-glycerol 3-phosphate  (cytosol)
   Genes: RS_RS10460

64. CDP-diacylglycerol synthetase (n-C16:0) (rxn08309_c0), EC 2.7.7.41
   CTP + 1,2-dihexadecanoyl-sn-glycerol 3-phosphate <=> PPi + H+ + CDP-1,2-dihexadecanoylglycerol  (cytosol)
   Genes: RS_RS07070

65. Phosphatidylserine syntase (n-C16:0) (rxn09208_c0), EC 2.7.8.8
   L-Serine + CDP-1,2-dihexadecanoylglycerol => CMP + 2 H+ + phosphatidylserine dihexadecanoyl  (cytosol)
   Genes: RS_RS10400

66. Phosphatidylserine decarboxylase (n-C16:0) (rxn09200_c0), EC 4.1.1.65
   2 H+ + phosphatidylserine dihexadecanoyl <=> CO2 + phosphatidylethanolamine dihexadecanoyl  (cytosol)
   Genes: RS_RS10405

67. Lysophospholipase L1 (2-acylglycerophosphoglycerol, n-C16:1) (periplasm) (rxn08814_c0), EC 3.1.1.5
   H2O + 1-Acyl-sn-glycero-3-phosphoglycerol hexadec-9-enoyl <=> H+ + Glycerophosphoglycerol + hexadecenoate  (cytosol)
   Genes: RS_RS16765 and RS_RS11630

68. Glycerophosphodiester phosphodiesterase (Glycerophosphoglycerol) (rxn08669_c0), EC 3.1.4.46
   H2O + Glycerophosphoglycerol => H+ + Glycerol-3-phosphate + Glycerol  (cytosol)
   Genes: RS_RS06355 and RS_RS02495

69. Lysophospholipase L2 (2-acylglycerophosphoglycerol, n-C12:0) (rxn08845_c0), EC 3.1.1.5
   H2O + 2-Acyl-sn-glycero-3-phosphoglycerol dodecanoyl <=> H+ + ddca + Glycerophosphoglycerol  (cytosol)
   Genes: RS_RS16765 and RS_RS11630

70. Lysophospholipase L1 (2-acylglycerophosphoethanolamine, n-C12:0) (periplasm) (rxn08803_c0), EC 3.1.1.5
   H2O + 1-Acyl-sn-glycero-3-phosphoethanolamine dodecanoyl <=> H+ + Glycerophosphoethanolamine + ddca  (cytosol)
   Genes: RS_RS16765 and RS_RS11630

71. Lysophospholipase L2 (2-acylglycerophosphoethanolamine, n-C18:1) (rxn08844_c0), EC 3.1.1.5
   H2O + 2-Acyl-sn-glycero-3-phosphoethanolamine octadec-11-enoyl <=> H+ + Glycerophosphoethanolamine + octadecenoate  (cytosol)
   Genes: RS_RS16765 and RS_RS11630

72. Lysophospholipase L2 (2-acylglycerophosphoethanolamine, n-C14:0) (rxn08839_c0), EC 3.1.1.5
   H2O + 2-Acyl-sn-glycero-3-phosphoethanolamine tetradecanoyl <=> H+ + Glycerophosphoethanolamine + Myristic acid  (cytosol)
   Genes: RS_RS16765 and RS_RS11630

73. Lysophospholipase L2 (2-acylglycerophosphoethanolamine, n-C18:0) (rxn08843_c0), EC 3.1.1.5
   H2O + 2-Acyl-sn-glycero-3-phosphoethanolamine (n-C18:0) <=> H+ + Glycerophosphoethanolamine + ocdca  (cytosol)
   Genes: RS_RS16765 and RS_RS11630

74. Lysophospholipase L1 (2-acylglycerophosphoethanolamine, n-C14:0) (periplasm) (rxn08804_c0), EC 3.1.1.5
   H2O + 1-Acyl-sn-glycero-3-phosphoethanolamine tetradecanoyl <=> H+ + Glycerophosphoethanolamine + Myristic acid  (cytosol)
   Genes: RS_RS16765 and RS_RS11630

75. sn-Glycero-3-phosphoethanolamine glycerophosphohydrolase (rxn01073_c0), EC 3.1.4.2, 3.1.4.46
   H2O + Glycerophosphoethanolamine => H+ + Glycerol-3-phosphate + Aminoethanol  (cytosol)
   Genes: RS_RS06355 and RS_RS02495

76. ethanolamine ammonia-lyase (acetaldehyde-forming) (rxn00539_c0), EC 4.3.1.7
   Aminoethanol => NH3 + Acetaldehyde  (cytosol)
   Genes: RS_RS15710 or RS_RS15705

77. Lysophospholipase L1 (2-acylglycerophosphoethanolamine, n-C16:0) (periplasm) (rxn08806_c0), EC 3.1.1.5
   H2O + 1-Acyl-sn-glycero-3-phosphoethanolamine hexadecanoyl <=> H+ + Palmitate + Glycerophosphoethanolamine  (cytosol)
   Genes: RS_RS16765 and RS_RS11630

78. Lysophospholipase L1 (2-acylglycerophosphoglycerol, n-C16:0) (periplasm) (rxn08813_c0), EC 3.1.1.5
   H2O + 1-Acyl-sn-glycero-3-phosphoglycerol hexadecanoyl <=> H+ + Palmitate + Glycerophosphoglycerol  (cytosol)
   Genes: RS_RS16765 and RS_RS11630

79. Lysophospholipase L2 (2-acylglycerophosphoglycerol, n-C16:0) (rxn08848_c0), EC 3.1.1.5
   H2O + 2-Acyl-sn-glycero-3-phosphoglycerol hexadecanoyl <=> H+ + Palmitate + Glycerophosphoglycerol  (cytosol)
   Genes: RS_RS16765 and RS_RS11630

80. Lysophospholipase L1 (2-acylglycerophosphoglycerol, n-C18:0) (periplasm) (rxn08815_c0), EC 3.1.1.5
   H2O + 1-Acyl-sn-glycero-3-phosphoglycerol octadecanoyl <=> H+ + ocdca + Glycerophosphoglycerol  (cytosol)
   Genes: RS_RS16765 and RS_RS11630

81. Lysophospholipase L2 (2-acylglycerophosphoglycerol, n-C18:0) (rxn08850_c0), EC 3.1.1.5
   H2O + 2-Acyl-sn-glycero-3-phosphoglycerol octadecanoyl <=> H+ + ocdca + Glycerophosphoglycerol  (cytosol)
   Genes: RS_RS16765 and RS_RS11630

82. Lysophospholipase L1 (2-acylglycerophosphoglycerol, n-C14:1) (periplasm) (rxn08812_c0), EC 3.1.1.5
   H2O + 1-Acyl-sn-glycero-3-phosphoglycerol tetradec-7-enoyl <=> H+ + Glycerophosphoglycerol + tetradecenoate  (cytosol)
   Genes: RS_RS16765 and RS_RS11630

83. Lysophospholipase L2 (2-acylglycerophosphoglycerol, n-C14:0) (rxn08846_c0), EC 3.1.1.5
   H2O + 2-Acyl-sn-glycero-3-phosphoglycerol tetradecanoyl <=> H+ + Glycerophosphoglycerol + Myristic acid  (cytosol)
   Genes: RS_RS16765 and RS_RS11630

84. Lysophospholipase L2 (2-acylglycerophosphoglycerol, n-C18:1) (rxn08851_c0), EC 3.1.1.5
   H2O + 2-Acyl-sn-glycero-3-phosphoglycerol octadec-11-enoyl <=> H+ + Glycerophosphoglycerol + octadecenoate  (cytosol)
   Genes: RS_RS16765 and RS_RS11630

85. Lysophospholipase L1 (2-acylglycerophosphoglycerol, n-C12:0) (periplasm) (rxn08810_c0), EC 3.1.1.5
   H2O + 1-Acyl-sn-glycero-3-phosphoglycerol dodecanoyl <=> H+ + ddca + Glycerophosphoglycerol  (cytosol)
   Genes: RS_RS16765 and RS_RS11630

86. Lysophospholipase L1 (2-acylglycerophosphoglycerol, n-C14:0) (periplasm) (rxn08811_c0), EC 3.1.1.5
   H2O + 1-Acyl-sn-glycero-3-phosphoglycerol tetradecanoyl <=> H+ + Glycerophosphoglycerol + Myristic acid  (cytosol)
   Genes: RS_RS16765 and RS_RS11630

87. Lysophospholipase L1 (2-acylglycerophosphoglycerol, n-C18:1) (periplasm) (rxn08816_c0), EC 3.1.1.5
   H2O + 1-Acyl-sn-glycero-3-phosphoglycerol octadec-11-enoyl <=> H+ + Glycerophosphoglycerol + octadecenoate  (cytosol)
   Genes: RS_RS16765 and RS_RS11630

88. Lysophospholipase L2 (2-acylglycerophosphoglycerol, n-C16:1) (rxn08849_c0), EC 3.1.1.5
   H2O + 2-Acyl-sn-glycero-3-phosphoglycerol hexadec-9-enoyl <=> H+ + Glycerophosphoglycerol + hexadecenoate  (cytosol)
   Genes: RS_RS16765 and RS_RS11630

89. Lysophospholipase L2 (2-acylglycerophosphoethanolamine, n-C16:1) (rxn08842_c0), EC 3.1.1.5
   H2O + 2-Acyl-sn-glycero-3-phosphoethanolamine hexadec-9-enoyl <=> H+ + Glycerophosphoethanolamine + hexadecenoate  (cytosol)
   Genes: RS_RS16765 and RS_RS11630

90. Lysophospholipase L1 (2-acylglycerophosphoethanolamine, n-C14:1) (periplasm) (rxn08805_c0), EC 3.1.1.5
   H2O + 1-Acyl-sn-glycero-3-phosphoethanolamine tetradec-7-enoyl <=> H+ + Glycerophosphoethanolamine + tetradecenoate  (cytosol)
   Genes: RS_RS16765 and RS_RS11630

91. 1-tetradec-7-enoyl-sn-glycerol 3-phosphate O-acyltransferase (n-C14:1) (rxn08085_c0), EC 2.3.1.51
   H+ + Tetradecenoyl-ACP + 1-tetradec-7-enoyl-sn-glycerol 3-phosphate => ACP + 1,2-ditetradec-7-enoyl-sn-glycerol 3-phosphate  (cytosol)
   Genes: RS_RS03420

92. diacylglycerol kinase (n-C14:1) (rxn08296_c0), EC 2.7.1.107
   ATP + 1,2-Diacyl-sn-glycerol ditetradec-7-enoyl <=> ADP + 1,2-ditetradec-7-enoyl-sn-glycerol 3-phosphate  (cytosol)
   Genes: RS_RS10460

93. CDP-diacylglycerol synthetase (n-C14:1) (rxn08308_c0), EC 2.7.7.41
   CTP + 1,2-ditetradec-7-enoyl-sn-glycerol 3-phosphate <=> PPi + H+ + CDP-1,2-ditetradec-7-enoylglycerol  (cytosol)
   Genes: RS_RS07070

94. Phosphatidylserine syntase (n-C14:1) (rxn09207_c0), EC 2.7.8.8
   L-Serine + CDP-1,2-ditetradec-7-enoylglycerol => CMP + 2 H+ + phosphatidylserine ditetradec-7-enoyl  (cytosol)
   Genes: RS_RS10400

95. Phosphatidylserine decarboxylase (n-C14:1) (rxn09199_c0), EC 4.1.1.65
   2 H+ + phosphatidylserine ditetradec-7-enoyl <=> CO2 + phosphatidylethanolamine ditetradec-7-enoyl  (cytosol)
   Genes: RS_RS10405

96. 1-octadecanoyl-sn-glycerol 3-phosphate O-acyltransferase (n-C18:0) (rxn08088_c0), EC 2.3.1.51
   2 H+ + Octadecanoyl-ACP + 1-octadecanoyl-sn-glycerol 3-phosphate => ACP + 1,2-dioctadecanoyl-sn-glycerol 3-phosphate  (cytosol)
   Genes: RS_RS03420

97. CDP-diacylglycerol synthetase (n-C18:0) (rxn08311_c0), EC 2.7.7.41
   CTP + 1,2-dioctadecanoyl-sn-glycerol 3-phosphate <=> PPi + H+ + CDP-1,2-dioctadecanoylglycerol  (cytosol)
   Genes: RS_RS07070

98. Phosphatidylserine syntase (n-C18:0) (rxn09210_c0), EC 2.7.8.8
   L-Serine + CDP-1,2-dioctadecanoylglycerol => CMP + 2 H+ + phosphatidylserine dioctadecanoyl  (cytosol)
   Genes: RS_RS10400

99. Phosphatidylserine decarboxylase (n-C18:0) (rxn09202_c0), EC 4.1.1.65
   2 H+ + phosphatidylserine dioctadecanoyl <=> CO2 + phosphatidylethanolamine dioctadecanoyl  (cytosol)
   Genes: RS_RS10405

100. diacylglycerol kinase (n-C18:0) (rxn08299_c0), EC 2.7.1.107
   ATP + 1,2-Diacyl-sn-glycerol dioctadecanoyl <=> ADP + 1,2-dioctadecanoyl-sn-glycerol 3-phosphate  (cytosol)
   Genes: RS_RS10460

101. sn-Glycero-3-phosphocholine glycerophosphohydrolase (rxn00758_c0), EC 3.1.4.2, 3.1.4.46
   H2O + Glycerophosphocholine => H+ + Glycerol-3-phosphate + Choline  (cytosol)
   Genes: RS_RS06355 and RS_RS02495

102. Lysophospholipase L2 (2-acylglycerophosphoglycerol, n-C14:1) (rxn08847_c0), EC 3.1.1.5
   H2O + 2-Acyl-sn-glycero-3-phosphoglycerol tetradec-7-enoyl => H+ + Glycerophosphoglycerol + tetradecenoate  (cytosol)
   Genes: RS_RS16765 and RS_RS11630

103. Lysophospholipase L2 (2-acylglycerophosphoethanolamine, n-C14:1) (rxn08840_c0), EC 3.1.1.5
   H2O + 2-Acyl-sn-glycero-3-phosphoethanolamine tetradec-7-enoyl => H+ + Glycerophosphoethanolamine + tetradecenoate  (cytosol)
   Genes: RS_RS16765 and RS_RS11630

104. Lysophospholipase L1 (2-acylglycerophosphoethanolamine, n-C18:0) (periplasm) (rxn08808_c0), EC 3.1.1.5
   H2O + H+ + L-2-Lysophosphatidylethanolamine => Glycerophosphoethanolamine + ocdca  (cytosol)
   Genes: RS_RS16765 and RS_RS11630

105. Lysophospholipase L2 (2-acylglycerophosphotidate, n-C14:1) (rxn08819_c0), EC 3.1.1.5
   H2O + 2-tetradec-7-enoyl-sn-glycerol 3-phosphate => 2 H+ + Glycerol-3-phosphate + tetradecenoate  (cytosol)
   Genes: RS_RS16765 and RS_RS11630